Path2Models BMID000000142491: Amino sugar and nucleotide sugar metabolism
Organism: Streptococcus pneumoniae SPNA45
29 reactions and 39 genes.
The model assigns no subsystems; reactions are grouped by the KEGG pathway of their KEGG reaction, so a group may be only a fragment of its pathway. Arrows are two-way because the pipeline did not curate directions.

1. UDP-glucose 4-epimerase, EC 5.1.3.2
   UDP-D-glucose(2-) <-> UDP-alpha-D-galactose  (intracellular)
   Genes: SPNA45_00385 or SPNA45_00418 or SPNA45_00620

2. UDP-glucose:alpha-D-galactose-1-phosphate uridylyltransferase, EC 2.7.7.12
   alpha-D-galactose 1-phosphate(2-) + UDP-D-glucose(2-) <-> alpha-D-glucose 1-phosphate(2-) + UDP-alpha-D-galactose  (intracellular)
   Genes: SPNA45_00399 or SPNA45_00417

3. alpha-D-Glucose 1-phosphate 1,6-phosphomutase, EC 5.4.2.10, 5.4.2.2, 5.4.2.5, 5.4.2.6, 5.4.2.8
   alpha-D-glucose 6-phosphate(2-) <-> alpha-D-glucose 1-phosphate(2-)  (intracellular)
   Genes: SPNA45_00722

4. UTP:alpha-D-glucose-1-phosphate uridylyltransferase, EC 2.7.7.9
   H(+) + diphosphate(3-) + UDP-D-glucose(2-) <-> H(+) + UTP (3-) + alpha-D-glucose 1-phosphate(2-)  (intracellular)
   Genes: SPNA45_00118

5. ATP:alpha-D-glucose-1-phosphate adenylyltransferase, EC 2.7.7.27
   H(+) + ATP + alpha-D-glucose 1-phosphate(2-) <-> diphosphate(3-) + ADP-D-glucose  (intracellular)
   Genes: SPNA45_01413 or SPNA45_01414

6. UTP:N-acetyl-alpha-D-glucosamine-1-phosphate uridylyltransferase, EC 2.7.7.23
   H(+) + diphosphate(3-) + UDP-N-acetyl-alpha-D-glucosamine(2-) <-> H(+) + UTP (3-) + N-acetyl-alpha-D-glucosamine 1-phosphate(2-)  (intracellular)
   Genes: SPNA45_01285

7. Acetyl-CoA:D-glucosamine-1-phosphate N-acetyltransferase, EC 2.3.1.157
   H(+) + CoA + N-acetyl-alpha-D-glucosamine 1-phosphate(2-) <-> acetyl-CoA(4-) + alpha-D-glucosamine 1-phosphate(1-)  (intracellular)
   Genes: SPNA45_01285

8. acetyl-CoA:D-glucosamine-6-phosphate N-acetyltransferase, EC 2.3.1.4
   H(+) + CoA + N-acetyl-D-glucosamine 6-phosphate <-> acetyl-CoA(4-) + 2-ammonio-2-deoxy-D-glucopyranose 6-phosphate(1-)  (intracellular)
   Genes: SPNA45_00165

9. L-glutamine:D-fructose-6-phosphate isomerase (deaminating), EC 2.6.1.16
   L-glutamine zwitterion + beta-D-fructofuranose 6-phosphate(2-) <-> 2-ammonio-2-deoxy-D-glucopyranose 6-phosphate(1-) + L-glutamate  (intracellular)
   Genes: SPNA45_01768 or SPNA45_00790

10. D-glucosamine-6-phosphate aminohydrolase (ketol isomerizing), EC 3.5.99.6
   H2O + 2-ammonio-2-deoxy-D-glucopyranose 6-phosphate(1-) <-> NH4(+) + beta-D-fructofuranose 6-phosphate(2-)  (intracellular)
   Genes: SPNA45_00790 or SPNA45_01768

11. alpha-D-Glucose 6-phosphate ketol-isomerase, EC 5.3.1.9
   beta-D-fructofuranose 6-phosphate(2-) <-> alpha-D-glucose 6-phosphate(2-)  (intracellular)
   Genes: SPNA45_00138

12. Protein-N(pai)-phosphohistidine:sugar N(pai)-phosphotransferase, EC 2.7.1.69
   2 H(+) + alpha-D-glucose 6-phosphate(2-) + Protein histidine <-> D-glucopyranose + Protein N(pi)-phospho-L-histidine  (intracellular)
   Genes: SPNA45_00556

13. Protein-N(pai)-phosphohistidine:sugar N(pai)-phosphotransferase, EC 2.7.1.69
   2 H(+) + D-mannopyranose 6-phosphate(2-) + Protein histidine <-> D-mannopyranose + Protein N(pi)-phospho-L-histidine  (intracellular)
   Genes: SPNA45_01754 or SPNA45_01755 or SPNA45_01756 or SPNA45_01965 or SPNA45_01966 or SPNA45_01967 or SPNA45_01968 or SPNA45_02014 or SPNA45_02015 or SPNA45_02016 or SPNA45_02017

14. ATP:D-mannose 6-phosphotransferase, EC 2.7.1.1, 2.7.1.7
   H(+) + D-mannopyranose 6-phosphate(2-) + ADP <-> D-mannopyranose + ATP  (intracellular)
   Genes: SPNA45_01754 or SPNA45_01755 or SPNA45_01756 or SPNA45_01965 or SPNA45_01966 or SPNA45_01967 or SPNA45_01968 or SPNA45_02014 or SPNA45_02015 or SPNA45_02016 or SPNA45_02017

15. ATP:alpha-D-glucose 6-phosphotransferase, EC 2.7.1.1, 2.7.1.2
   H(+) + alpha-D-glucose 6-phosphate(2-) + ADP <-> ATP + alpha-D-glucose  (intracellular)
   Genes: SPNA45_01009

16. Polyphosphate:D-glucose 6-phosphotransferase, EC 2.7.1.63
   an oligophosphate + alpha-D-glucose <-> an oligophosphate + alpha-D-glucose 6-phosphate(2-)  (intracellular)
   Genes: SPNA45_01009

17. ATP:D-fructose 6-phosphotransferase, EC 2.7.1.1, 2.7.1.4
   H(+) + ADP + beta-D-fructofuranose 6-phosphate(2-) <-> beta-D-fructofuranose + ATP  (intracellular)
   Genes: SPNA45_00522

18. D-mannose-6-phosphate aldose-ketose-isomerase, EC 5.3.1.8
   beta-D-fructofuranose 6-phosphate(2-) <-> D-mannopyranose 6-phosphate(2-)  (intracellular)
   Genes: SPNA45_01065

19. N-Acetyl-D-glucosamine-6-phosphate amidohydrolase, EC 3.5.1.25
   H2O + N-acetyl-D-glucosamine 6-phosphate <-> acetate + 2-ammonio-2-deoxy-D-glucopyranose 6-phosphate(1-)  (intracellular)
   Genes: SPNA45_00165

20. D-Glucosamine 1-phosphate 1,6-phosphomutase, EC 5.4.2.10, 5.4.2.2
   alpha-D-glucosamine 1-phosphate(1-) <-> 2-ammonio-2-deoxy-D-glucopyranose 6-phosphate(1-)  (intracellular)
   Genes: SPNA45_00662

21. UTP:alpha-D-galactose-1-phosphate uridylyltransferase, EC 2.7.7.10
   H(+) + diphosphate(3-) + UDP-alpha-D-galactose <-> H(+) + UTP (3-) + alpha-D-galactose 1-phosphate(2-)  (intracellular)
   Genes: SPNA45_00399 or SPNA45_00417

22. ATP:D-galactose 1-phosphotransferase, EC 2.7.1.6
   H(+) + alpha-D-galactose 1-phosphate(2-) + ADP <-> ATP + D-galactopyranose  (intracellular)
   Genes: SPNA45_00398

23. Phosphoenolpyruvate:UDP-N-acetyl-D-glucosamine 1-carboxyvinyl-transferase, EC 2.5.1.7
   UDP-N-acetyl-alpha-D-glucosamine(2-) + phosphoenolpyruvate <-> UDP-N-acetyl-3-O-(1-carboxylatovinyl)-alpha-D-glucosamine + phosphate  (intracellular)
   Genes: SPNA45_00251 or SPNA45_01376

24. UDP-N-acetylmuramate:NADP+ oxidoreductase, EC 1.1.1.158
   H(+) + NADH(2-) + UDP-N-acetyl-3-O-(1-carboxylatovinyl)-alpha-D-glucosamine <-> UDP-N-acetyl-alpha-D-muramate + NAD(+)  (intracellular)
   Genes: SPNA45_00814

25. UDP-glucose:NAD+ 6-oxidoreductase, EC 1.1.1.22
   H2O + UDP-D-glucose(2-) + 2 NAD(+) <-> 3 H(+) + 2 NADH(2-) + UDP-alpha-D-glucuronate(3-)  (intracellular)
   Genes: SPNA45_01687 or SPNA45_01890

26. UDP-N-acetylmuramate:NADP+ oxidoreductase, EC 1.1.1.158
   H(+) + UDP-N-acetyl-3-O-(1-carboxylatovinyl)-alpha-D-glucosamine + NADPH <-> NADP(+) + UDP-N-acetyl-alpha-D-muramate  (intracellular)
   Genes: SPNA45_00814

27. N-Acetyl-D-glucosamine 6-phosphate 2-epimerase, EC 5.1.3.9
   N-acetyl-D-glucosamine 6-phosphate <-> N-acetyl-D-mannosamine-6-phosphate  (intracellular)
   Genes: SPNA45_00555

28. chitobiose N-acetylglucosaminohydrolase, EC 3.2.1.52
   N,N'-diacetylchitobiose + H2O <-> 2 N-acetyl-D-glucosamine  (intracellular)
   Genes: SPNA45_01971

29. D-Mannitol:NAD+ 2-oxidoreductase, EC 4.1.3.3
   pyruvate + N-acetyl-alpha-D-mannosamine <-> N-acetylneuraminate  (intracellular)
   Genes: SPNA45_00565